unknown_taxon_SEED_model (freiburgermsu/CommScores): Butanoate metabolism
Organism: an organism or community that the file does not name
3 reactions and 24 genes.
The model file names no subsystems; reactions are grouped by the subsystem or pathway that their identifiers have in BiGG, VMH, KEGG or MetaCyc, so a group may be only a fragment of its pathway.

- NAD + D-Malate → NADH + CO2 + Pyruvate in the cytosol. Malate NAD plus oxidoreductase decarboxylating (EC 1.1.1.83), encoded by PR2_S17_assembly.RAST.CDS.628 or PR2_S17_assembly.RAST.CDS.628_mRNA.
- ATP + CoA + Acetoacetate → PPi + AMP + H+ + Acetoacetyl-CoA in the cytosol. Acetoacetate:CoA ligase (AMP-forming) (EC 6.2.1.16), encoded by (PR2_S17_assembly.RAST.CDS.1674 or PR2_S17_assembly.RAST.CDS.1674_mRNA or PR2_S17_assembly.RAST.CDS.1675 or PR2_S17_assembly.RAST.CDS.1675_mRNA or PR2_S17_assembly.RAST.CDS.2811 or PR2_S17_assembly.RAST.CDS.2811_mRNA or PR2_S17_assembly.RAST.CDS.4402 or PR2_S17_assembly.RAST.CDS.4402_mRNA or PR2_S17_assembly.RAST.CDS.4403 or PR2_S17_assembly.RAST.CDS.4403_mRNA or PR2_S17_assembly.RAST.CDS.4517 or PR2_S17_assembly.RAST.CDS.4517_mRNA or PR2_S17_assembly.RAST.CDS.5381 or PR2_S17_assembly.RAST.CDS.5381_mRNA or PR2_S17_assembly.RAST.CDS.5654 or PR2_S17_assembly.RAST.CDS.5654_mRNA) or (PR2_S17_assembly.RAST.CDS.4283 or PR2_S17_assembly.RAST.CDS.4283_mRNA) or (PR2_S17_assembly.RAST.CDS.1791 or PR2_S17_assembly.RAST.CDS.1791_mRNA).
- NAD + BDOH ⇌ NADH + H+ + (-)-acetoin in the cytosol. R Butane 2 3 diol NAD plus oxidoreductase (EC 1.1.1.4), encoded by PR2_S17_assembly.RAST.CDS.3875 or PR2_S17_assembly.RAST.CDS.3875_mRNA.

Genes: PR2_S17_assembly.RAST.CDS.628, PR2_S17_assembly.RAST.CDS.628_mRNA, PR2_S17_assembly.RAST.CDS.1674, PR2_S17_assembly.RAST.CDS.1674_mRNA, PR2_S17_assembly.RAST.CDS.1675, PR2_S17_assembly.RAST.CDS.1675_mRNA, PR2_S17_assembly.RAST.CDS.2811, PR2_S17_assembly.RAST.CDS.2811_mRNA, PR2_S17_assembly.RAST.CDS.4402, PR2_S17_assembly.RAST.CDS.4402_mRNA, PR2_S17_assembly.RAST.CDS.4403, PR2_S17_assembly.RAST.CDS.4403_mRNA, PR2_S17_assembly.RAST.CDS.4517, PR2_S17_assembly.RAST.CDS.4517_mRNA, PR2_S17_assembly.RAST.CDS.5381, PR2_S17_assembly.RAST.CDS.5381_mRNA, PR2_S17_assembly.RAST.CDS.5654, PR2_S17_assembly.RAST.CDS.5654_mRNA, PR2_S17_assembly.RAST.CDS.4283, PR2_S17_assembly.RAST.CDS.4283_mRNA, PR2_S17_assembly.RAST.CDS.1791, PR2_S17_assembly.RAST.CDS.1791_mRNA, PR2_S17_assembly.RAST.CDS.3875, PR2_S17_assembly.RAST.CDS.3875_mRNA